Bacteroides_12 (cgj-tang/MAMBO_MCMC_run): Reactions with no subsystem (part 2 of 3)
Organism: an organism or community that the file does not name
295 reactions and 262 genes.

- 2 H+ + Diisoheptadecanoylphosphatidylserine <=> CO2 + Diisoheptadecanoylphosphatidylethanolamine in the cytosol_0. isoheptadecanoyl-phosphatidylserine decarboxylase (EC 4.1.1.65), encoded by kb|g.244851.CDS.1522.
- Glycerol-3-phosphate + CDP-1,2-diisoheptadecanoylglycerol => CMP + Diisoheptadecanoylphosphatidylglycerophosphate in the cytosol_0. isoheptadecanoyl-CDPdiacylglycerol:sn-glycerol-3-phosphate 3-phosphatidyltransferase (EC 2.7.8.5), encoded by unknown gene.
- H2O + Diisoheptadecanoylphosphatidylglycerophosphate => Phosphate + H+ + Diisoheptadecanoylphosphatidylglycerol in the cytosol_0. isoheptadecanoyl-Phosphatidylglycerophosphate phosphohydrolase (EC 3.1.3.27), encoded by unknown gene.
- Glycerol-3-phosphate + fa11coa => CoA + 1-isoheptadecanoyl-sn-glycerol 3-phosphate in the cytosol_0. isoheptadecanoyl-glycerol-3-phosphate O-acyltransferase (EC 2.3.1.15), encoded by unknown gene.
- 8 H2O + 16 NADP + 7 CO2 + 7 ACP + Octadecanoyl-ACP => 16 NADPH + 23 H+ + Acetoacetyl-ACP + 7 Malonyl-acyl-carrierprotein- in the cytosol_0. C180SN, encoded by unknown gene.
- H+ + hexadecanoyl-acp + Malonyl-acyl-carrierprotein- => CO2 + ACP + 3-Oxooctodecanoyl-ACP in the cytosol_0. 3-Oxooctodecanoyl-ACP:malonyl-[acyl-carrier-protein] C-acyltransferase (decarboxylating) (EC 2.3.1.0), encoded by ((kb|g.244851.CDS.3987) or (kb|g.244851.CDS.273)) and ((kb|g.244851.CDS.1824) or (kb|g.244851.CDS.1410) or (kb|g.244851.CDS.1151)).
- NADPH + H+ + 3-Oxooctodecanoyl-ACP <=> NADP + 3-Hydroxyoctodecanoyl-ACP in the cytosol_0. 3-Hydroxyoctodecanoyl-ACP:NADP+ oxidoreductase (EC 1.1.1.0), encoded by (kb|g.244851.CDS.1112) or (kb|g.244851.CDS.3573) or (kb|g.244851.CDS.1440) or (kb|g.244851.CDS.2455) or (kb|g.244851.CDS.301) or (kb|g.244851.CDS.4342) or (kb|g.244851.CDS.4102) or (kb|g.244851.CDS.812).
- H+ + Malonyl-acyl-carrierprotein- + 9-methyl-decanoyl-ACP => CO2 + ACP + 11-methyl-3-oxo-dodecanoyl-ACP in the cytosol_0. 9-methyl-decanoyl-ACP:malonyl-[acyl-carrier-protein] C-acyltransferase (decarboxylating) (EC 2.3.1.0), encoded by ((kb|g.244851.CDS.3987) or (kb|g.244851.CDS.273)) and ((kb|g.244851.CDS.1824) or (kb|g.244851.CDS.1410) or (kb|g.244851.CDS.1151)).
- NADPH + H+ + 11-methyl-3-oxo-dodecanoyl-ACP <=> NADP + 11-methyl-3-hydroxy-dodecanoyl-ACP in the cytosol_0. 11-methyl-3-oxo-dodecanoyl-ACP:NADP+ oxidoreductase (EC 1.1.1.0), encoded by (kb|g.244851.CDS.1112) or (kb|g.244851.CDS.3573) or (kb|g.244851.CDS.1440) or (kb|g.244851.CDS.2455) or (kb|g.244851.CDS.301) or (kb|g.244851.CDS.4342) or (kb|g.244851.CDS.4102) or (kb|g.244851.CDS.812).
- 11-methyl-3-hydroxy-dodecanoyl-ACP => H2O + 11-methyl-trans-dodec-2-enoyl-ACP in the cytosol_0. 11-methyl-3-hydroxy-dodecanoyl-ACP hydro-lyase (EC 4.2.1.0), encoded by unknown gene.
- NADH + H+ + 11-methyl-trans-dodec-2-enoyl-ACP => NAD + 11-methyl-dodecanoyl-ACP in the cytosol_0. 11-methyl-trans-dodec-2-enoyl-ACP:NAD+ oxidoreductase (A-specific) (EC 1.3.1.0), encoded by kb|g.244851.CDS.2761.
- H+ + Malonyl-acyl-carrierprotein- + 11-methyl-dodecanoyl-ACP => CO2 + ACP + 13-methyl-3-oxo-tetra-decanoyl-ACP in the cytosol_0. 11-methyl-dodecanoyl-ACP:malonyl-[acyl-carrier-protein] C-acyltransferase (decarboxylating) (EC 2.3.1.0), encoded by ((kb|g.244851.CDS.3987) or (kb|g.244851.CDS.273)) and ((kb|g.244851.CDS.1824) or (kb|g.244851.CDS.1410) or (kb|g.244851.CDS.1151)).
- NADPH + H+ + 13-methyl-3-oxo-tetra-decanoyl-ACP <=> NADP + 13-methyl-3-hydroxy-tetra-decanoyl-ACP in the cytosol_0. 13-methyl-3-oxo-tetra-decanoyl-ACP:NADP+ oxidoreductase (EC 1.1.1.0), encoded by (kb|g.244851.CDS.1112) or (kb|g.244851.CDS.3573) or (kb|g.244851.CDS.1440) or (kb|g.244851.CDS.2455) or (kb|g.244851.CDS.301) or (kb|g.244851.CDS.4342) or (kb|g.244851.CDS.4102) or (kb|g.244851.CDS.812).
- 13-methyl-3-hydroxy-tetra-decanoyl-ACP => H2O + 13-methyl-trans-tetra-dec-2-enoyl-ACP in the cytosol_0. 13-methyl-3-hydroxy-tetra-decanoyl-ACP hydro-lyase (EC 4.2.1.0), encoded by unknown gene.
- NADH + H+ + 13-methyl-trans-tetra-dec-2-enoyl-ACP => NAD + 13-methyl-tetra-decanoyl-ACP in the cytosol_0. 13-methyl-trans-tetra-dec-2-enoyl-ACP:NAD+ oxidoreductase (A-specific) (EC 1.3.1.0), encoded by kb|g.244851.CDS.2761.
- H+ + Malonyl-acyl-carrierprotein- + 13-methyl-tetra-decanoyl-ACP => CO2 + ACP + 15-methyl-3-oxo-hexa-decanoyl-ACP in the cytosol_0. 13-methyl-tetra-decanoyl-ACP:malonyl-[acyl-carrier-protein] C-acyltransferase (decarboxylating) (EC 2.3.1.0), encoded by ((kb|g.244851.CDS.3987) or (kb|g.244851.CDS.273)) and ((kb|g.244851.CDS.1824) or (kb|g.244851.CDS.1410) or (kb|g.244851.CDS.1151)).
- NADPH + H+ + 15-methyl-3-oxo-hexa-decanoyl-ACP <=> NADP + 15-methyl-3-hydroxy-hexa-decanoyl-ACP in the cytosol_0. 15-methyl-3-oxo-hexa-decanoyl-ACP:NADP+ oxidoreductase (EC 1.1.1.0), encoded by (kb|g.244851.CDS.1112) or (kb|g.244851.CDS.3573) or (kb|g.244851.CDS.1440) or (kb|g.244851.CDS.2455) or (kb|g.244851.CDS.301) or (kb|g.244851.CDS.4342) or (kb|g.244851.CDS.4102) or (kb|g.244851.CDS.812).
- 15-methyl-3-hydroxy-hexa-decanoyl-ACP => H2O + 15-methyl-trans-hexa-dec-2-enoyl-ACP in the cytosol_0. 15-methyl-3-hydroxy-hexa-decanoyl-ACP hydro-lyase (EC 4.2.1.0), encoded by unknown gene.
- NADH + H+ + 15-methyl-trans-hexa-dec-2-enoyl-ACP => NAD + 15-methyl-hexa-decanoyl-ACP in the cytosol_0. 15-methyl-trans-hexa-dec-2-enoyl-ACP:NAD+ oxidoreductase (A-specific) (EC 1.3.1.0), encoded by kb|g.244851.CDS.2761.
- H+ + Malonyl-acyl-carrierprotein- + 4-methyl-hexanoyl-ACP => CO2 + ACP + 6-methyl-3-oxo-octanoyl-ACP in the cytosol_0. 4-methyl-hexanoyl-ACP:malonyl-[acyl-carrier-protein] C-acyltransferase (decarboxylating) (EC 2.3.1.0), encoded by ((kb|g.244851.CDS.3987) or (kb|g.244851.CDS.273)) and ((kb|g.244851.CDS.1824) or (kb|g.244851.CDS.1410) or (kb|g.244851.CDS.1151)).
- NADPH + H+ + 6-methyl-3-oxo-octanoyl-ACP <=> NADP + 6-methyl-3-hydroxy-octanoyl-ACP in the cytosol_0. 6-methyl-3-oxo-octanoyl-ACP:NADP+ oxidoreductase (EC 1.1.1.0), encoded by (kb|g.244851.CDS.1112) or (kb|g.244851.CDS.3573) or (kb|g.244851.CDS.1440) or (kb|g.244851.CDS.2455) or (kb|g.244851.CDS.301) or (kb|g.244851.CDS.4342) or (kb|g.244851.CDS.4102) or (kb|g.244851.CDS.812).
- 6-methyl-3-hydroxy-octanoyl-ACP => H2O + 6-methyl-trans-oct-2-enoyl-ACP in the cytosol_0. 6-methyl-3-hydroxy-octanoyl-ACP hydro-lyase (EC 4.2.1.0), encoded by unknown gene.
- NADH + H+ + 6-methyl-trans-oct-2-enoyl-ACP => NAD + 6-methyl-octanoyl-ACP in the cytosol_0. 6-methyl-trans-oct-2-enoyl-ACP:NAD+ oxidoreductase (A-specific) (EC 1.3.1.0), encoded by kb|g.244851.CDS.2761.
- H+ + Malonyl-acyl-carrierprotein- + 6-methyl-octanoyl-ACP => CO2 + ACP + 8-methyl-3-oxo-decanoyl-ACP in the cytosol_0. 6-methyl-octanoyl-ACP:malonyl-[acyl-carrier-protein] C-acyltransferase (decarboxylating) (EC 2.3.1.0), encoded by ((kb|g.244851.CDS.3987) or (kb|g.244851.CDS.273)) and ((kb|g.244851.CDS.1824) or (kb|g.244851.CDS.1410) or (kb|g.244851.CDS.1151)).
- NADPH + H+ + 8-methyl-3-oxo-decanoyl-ACP <=> NADP + 8-methyl-3-hydroxy-decanoyl-ACP in the cytosol_0. 8-methyl-3-oxo-decanoyl-ACP:NADP+ oxidoreductase (EC 1.1.1.0), encoded by (kb|g.244851.CDS.1112) or (kb|g.244851.CDS.3573) or (kb|g.244851.CDS.1440) or (kb|g.244851.CDS.2455) or (kb|g.244851.CDS.301) or (kb|g.244851.CDS.4342) or (kb|g.244851.CDS.4102) or (kb|g.244851.CDS.812).
- 8-methyl-3-hydroxy-decanoyl-ACP => H2O + 8-methyl-trans-dec-2-enoyl-ACP in the cytosol_0. 8-methyl-3-hydroxy-decanoyl-ACP hydro-lyase (EC 4.2.1.0), encoded by unknown gene.
- NADH + H+ + 8-methyl-trans-dec-2-enoyl-ACP => NAD + 8-methyl-decanoyl-ACP in the cytosol_0. 8-methyl-trans-dec-2-enoyl-ACP:NAD+ oxidoreductase (A-specific) (EC 1.3.1.0), encoded by kb|g.244851.CDS.2761.
- H+ + Malonyl-acyl-carrierprotein- + 8-methyl-decanoyl-ACP => CO2 + ACP + 10-methyl-3-oxo-dodecanoyl-ACP in the cytosol_0. 8-methyl-decanoyl-ACP:malonyl-[acyl-carrier-protein] C-acyltransferase (decarboxylating) (EC 2.3.1.0), encoded by ((kb|g.244851.CDS.3987) or (kb|g.244851.CDS.273)) and ((kb|g.244851.CDS.1824) or (kb|g.244851.CDS.1410) or (kb|g.244851.CDS.1151)).
- NADPH + H+ + 10-methyl-3-oxo-dodecanoyl-ACP <=> NADP + 10-methyl-3-hydroxy-dodecanoyl-ACP in the cytosol_0. 10-methyl-3-oxo-dodecanoyl-ACP:NADP+ oxidoreductase (EC 1.1.1.0), encoded by (kb|g.244851.CDS.1112) or (kb|g.244851.CDS.3573) or (kb|g.244851.CDS.1440) or (kb|g.244851.CDS.2455) or (kb|g.244851.CDS.301) or (kb|g.244851.CDS.4342) or (kb|g.244851.CDS.4102) or (kb|g.244851.CDS.812).
- 10-methyl-3-hydroxy-dodecanoyl-ACP => H2O + 10-methyl-trans-dodec-2-enoyl-ACP in the cytosol_0. 10-methyl-3-hydroxy-dodecanoyl-ACP hydro-lyase (EC 4.2.1.0), encoded by unknown gene.
- NADH + H+ + 10-methyl-trans-dodec-2-enoyl-ACP => NAD + 10-methyl-dodecanoyl-ACP in the cytosol_0. 10-methyl-trans-dodec-2-enoyl-ACP:NAD+ oxidoreductase (A-specific) (EC 1.3.1.0), encoded by kb|g.244851.CDS.2761.
- H+ + Malonyl-acyl-carrierprotein- + 10-methyl-dodecanoyl-ACP => CO2 + ACP + 12-methyl-3-oxo-tetra-decanoyl-ACP in the cytosol_0. 10-methyl-dodecanoyl-ACP:malonyl-[acyl-carrier-protein] C-acyltransferase (decarboxylating) (EC 2.3.1.0), encoded by ((kb|g.244851.CDS.3987) or (kb|g.244851.CDS.273)) and ((kb|g.244851.CDS.1824) or (kb|g.244851.CDS.1410) or (kb|g.244851.CDS.1151)).
- NADPH + H+ + 12-methyl-3-oxo-tetra-decanoyl-ACP <=> NADP + 12-methyl-3-hydroxy-tetra-decanoyl-ACP in the cytosol_0. 12-methyl-3-oxo-tetra-decanoyl-ACP:NADP+ oxidoreductase (EC 1.1.1.0), encoded by (kb|g.244851.CDS.1112) or (kb|g.244851.CDS.3573) or (kb|g.244851.CDS.1440) or (kb|g.244851.CDS.2455) or (kb|g.244851.CDS.301) or (kb|g.244851.CDS.4342) or (kb|g.244851.CDS.4102) or (kb|g.244851.CDS.812).
- 12-methyl-3-hydroxy-tetra-decanoyl-ACP => H2O + 12-methyl-trans-tetra-dec-2-enoyl-ACP in the cytosol_0. 12-methyl-3-hydroxy-tetra-decanoyl-ACP hydro-lyase (EC 4.2.1.0), encoded by unknown gene.
- NADH + H+ + 12-methyl-trans-tetra-dec-2-enoyl-ACP => NAD + 12-methyl-tetra-decanoyl-ACP in the cytosol_0. 12-methyl-trans-tetra-dec-2-enoyl-ACP:NAD+ oxidoreductase (A-specific) (EC 1.3.1.0), encoded by kb|g.244851.CDS.2761.
- H+ + Malonyl-acyl-carrierprotein- + 12-methyl-tetra-decanoyl-ACP => CO2 + ACP + 14-methyl-3-oxo-hexa-decanoyl-ACP in the cytosol_0. 12-methyl-tetra-decanoyl-ACP:malonyl-[acyl-carrier-protein] C-acyltransferase (decarboxylating) (EC 2.3.1.0), encoded by ((kb|g.244851.CDS.3987) or (kb|g.244851.CDS.273)) and ((kb|g.244851.CDS.1824) or (kb|g.244851.CDS.1410) or (kb|g.244851.CDS.1151)).
- NADPH + H+ + 14-methyl-3-oxo-hexa-decanoyl-ACP <=> NADP + 14-methyl-3-hydroxy-hexa-decanoyl-ACP in the cytosol_0. 14-methyl-3-oxo-hexa-decanoyl-ACP:NADP+ oxidoreductase (EC 1.1.1.0), encoded by (kb|g.244851.CDS.1112) or (kb|g.244851.CDS.3573) or (kb|g.244851.CDS.1440) or (kb|g.244851.CDS.2455) or (kb|g.244851.CDS.301) or (kb|g.244851.CDS.4342) or (kb|g.244851.CDS.4102) or (kb|g.244851.CDS.812).
- 14-methyl-3-hydroxy-hexa-decanoyl-ACP => H2O + 14-methyl-trans-hexa-dec-2-enoyl-ACP in the cytosol_0. 14-methyl-3-hydroxy-hexa-decanoyl-ACP hydro-lyase (EC 4.2.1.0), encoded by unknown gene.
- NADH + H+ + 14-methyl-trans-hexa-dec-2-enoyl-ACP => NAD + 14-methyl-hexa-decanoyl-ACP in the cytosol_0. 14-methyl-trans-hexa-dec-2-enoyl-ACP:NAD+ oxidoreductase (A-specific) (EC 1.3.1.0), encoded by kb|g.244851.CDS.2761.
- H+ + Malonyl-acyl-carrierprotein- + 6-methyl-heptanoyl-ACP => CO2 + ACP + 8-methyl-3-oxo-nonanoyl-ACP in the cytosol_0. 6-methyl-heptanoyl-ACP:malonyl-[acyl-carrier-protein] C-acyltransferase (decarboxylating) (EC 2.3.1.0), encoded by ((kb|g.244851.CDS.3987) or (kb|g.244851.CDS.273)) and ((kb|g.244851.CDS.1824) or (kb|g.244851.CDS.1410) or (kb|g.244851.CDS.1151)).
- NADPH + H+ + 8-methyl-3-oxo-nonanoyl-ACP <=> NADP + 8-methyl-3-hydroxy-nonanoyl-ACP in the cytosol_0. 8-methyl-3-oxo-nonanoyl-ACP:NADP+ oxidoreductase (EC 1.1.1.0), encoded by (kb|g.244851.CDS.1112) or (kb|g.244851.CDS.3573) or (kb|g.244851.CDS.1440) or (kb|g.244851.CDS.2455) or (kb|g.244851.CDS.301) or (kb|g.244851.CDS.4342) or (kb|g.244851.CDS.4102) or (kb|g.244851.CDS.812).
- H+ + Malonyl-acyl-carrierprotein- + 8-methyl-nonanoyl-ACP => CO2 + ACP + 10-methyl-3-oxo-undecanoyl-ACP in the cytosol_0. 8-methyl-nonanoyl-ACP:malonyl-[acyl-carrier-protein] C-acyltransferase (decarboxylating) (EC 2.3.1.0), encoded by ((kb|g.244851.CDS.3987) or (kb|g.244851.CDS.273)) and ((kb|g.244851.CDS.1824) or (kb|g.244851.CDS.1410) or (kb|g.244851.CDS.1151)).
- NADPH + H+ + 10-methyl-3-oxo-undecanoyl-ACP <=> NADP + 10-methyl-3-hydroxy-undecanoyl-ACP in the cytosol_0. 10-methyl-3-oxo-undecanoyl-ACP:NADP+ oxidoreductase (EC 1.1.1.0), encoded by (kb|g.244851.CDS.1112) or (kb|g.244851.CDS.3573) or (kb|g.244851.CDS.1440) or (kb|g.244851.CDS.2455) or (kb|g.244851.CDS.301) or (kb|g.244851.CDS.4342) or (kb|g.244851.CDS.4102) or (kb|g.244851.CDS.812).
- H+ + Malonyl-acyl-carrierprotein- + 7-methyl-octanoyl-ACP => CO2 + ACP + 9-methyl-3-oxo-decanoyl-ACP in the cytosol_0. 7-methyl-octanoyl-ACP:malonyl-[acyl-carrier-protein] C-acyltransferase (decarboxylating) (EC 2.3.1.0), encoded by ((kb|g.244851.CDS.3987) or (kb|g.244851.CDS.273)) and ((kb|g.244851.CDS.1824) or (kb|g.244851.CDS.1410) or (kb|g.244851.CDS.1151)).
- NADPH + H+ + 9-methyl-3-oxo-decanoyl-ACP <=> NADP + 9-methyl-3-hydroxy-decanoyl-ACP in the cytosol_0. 9-methyl-3-oxo-decanoyl-ACP:NADP+ oxidoreductase (EC 1.1.1.0), encoded by (kb|g.244851.CDS.1112) or (kb|g.244851.CDS.3573) or (kb|g.244851.CDS.1440) or (kb|g.244851.CDS.2455) or (kb|g.244851.CDS.301) or (kb|g.244851.CDS.4342) or (kb|g.244851.CDS.4102) or (kb|g.244851.CDS.812).
- 9-methyl-3-hydroxy-decanoyl-ACP => H2O + 9-methyl-trans-dec-2-enoyl-ACP in the cytosol_0. 9-methyl-3-hydroxy-decanoyl-ACP hydro-lyase (EC 4.2.1.0), encoded by unknown gene.
- NADH + H+ + 9-methyl-trans-dec-2-enoyl-ACP => NAD + 9-methyl-decanoyl-ACP in the cytosol_0. 9-methyl-trans-dec-2-enoyl-ACP:NAD+ oxidoreductase (A-specific) (EC 1.3.1.0), encoded by kb|g.244851.CDS.2761.
- H+ + Malonyl-acyl-carrierprotein- + 4-methyl-pentanoyl-ACP => CO2 + ACP + 6-methyl-3-oxo-heptanoyl-ACP in the cytosol_0. 4-methyl-pentanoyl-ACP:malonyl-[acyl-carrier-protein] C-acyltransferase (decarboxylating) (EC 2.3.1.0), encoded by ((kb|g.244851.CDS.3987) or (kb|g.244851.CDS.273)) and ((kb|g.244851.CDS.1824) or (kb|g.244851.CDS.1410) or (kb|g.244851.CDS.1151)).
- NADPH + H+ + 6-methyl-3-oxo-heptanoyl-ACP <=> NADP + 6-methyl-3-hydroxy-heptanoyl-ACP in the cytosol_0. 6-methyl-3-oxo-heptanoyl-ACP:NADP+ oxidoreductase (EC 1.1.1.0), encoded by (kb|g.244851.CDS.1112) or (kb|g.244851.CDS.3573) or (kb|g.244851.CDS.1440) or (kb|g.244851.CDS.2455) or (kb|g.244851.CDS.301) or (kb|g.244851.CDS.4342) or (kb|g.244851.CDS.4102) or (kb|g.244851.CDS.812).
- H+ + Malonyl-acyl-carrierprotein- + 5-methyl-hexanoyl-ACP => CO2 + ACP + 7-methyl-3-oxo-octanoyl-ACP in the cytosol_0. 5-methyl-hexanoyl-ACP:malonyl-[acyl-carrier-protein] C-acyltransferase (decarboxylating) (EC 2.3.1.0), encoded by ((kb|g.244851.CDS.3987) or (kb|g.244851.CDS.273)) and ((kb|g.244851.CDS.1824) or (kb|g.244851.CDS.1410) or (kb|g.244851.CDS.1151)).
- NADPH + H+ + 7-methyl-3-oxo-octanoyl-ACP <=> NADP + 7-methyl-3-hydroxy-octanoyl-ACP in the cytosol_0. 7-methyl-3-oxo-octanoyl-ACP:NADP+ oxidoreductase (EC 1.1.1.0), encoded by (kb|g.244851.CDS.1112) or (kb|g.244851.CDS.3573) or (kb|g.244851.CDS.1440) or (kb|g.244851.CDS.2455) or (kb|g.244851.CDS.301) or (kb|g.244851.CDS.4342) or (kb|g.244851.CDS.4102) or (kb|g.244851.CDS.812).
- 7-methyl-3-hydroxy-octanoyl-ACP => H2O + 7-methyl-trans-oct-2-enoyl-ACP in the cytosol_0. 7-methyl-3-hydroxy-octanoyl-ACP hydro-lyase (EC 4.2.1.0), encoded by unknown gene.
- NADH + H+ + 7-methyl-trans-oct-2-enoyl-ACP => NAD + 7-methyl-octanoyl-ACP in the cytosol_0. 7-methyl-trans-oct-2-enoyl-ACP:NAD+ oxidoreductase (A-specific) (EC 1.3.1.0), encoded by kb|g.244851.CDS.2761.
- H+ + Malonyl-acyl-carrierprotein- + 12-methyl-tridecanoyl-ACP => CO2 + ACP + 14-methyl-3-oxo-pentadecanoyl-ACP in the cytosol_0. 12-methyl-tridecanoyl-ACP:malonyl-[acyl-carrier-protein] C-acyltransferase (decarboxylating) (EC 2.3.1.0), encoded by ((kb|g.244851.CDS.3987) or (kb|g.244851.CDS.273)) and ((kb|g.244851.CDS.1824) or (kb|g.244851.CDS.1410) or (kb|g.244851.CDS.1151)).
- NADPH + H+ + 14-methyl-3-oxo-pentadecanoyl-ACP <=> NADP + 14-methyl-3-hydroxy-pentadecanoyl-ACP in the cytosol_0. 14-methyl-3-oxo-pentadecanoyl-ACP:NADP+ oxidoreductase (EC 1.1.1.0), encoded by (kb|g.244851.CDS.1112) or (kb|g.244851.CDS.3573) or (kb|g.244851.CDS.1440) or (kb|g.244851.CDS.2455) or (kb|g.244851.CDS.301) or (kb|g.244851.CDS.4342) or (kb|g.244851.CDS.4102) or (kb|g.244851.CDS.812).
- NADPH + H+ + 4-methyl-3-oxo-hexanoyl-ACP <=> NADP + 4-methyl-3-hydroxy-hexanoyl-ACP in the cytosol_0. 4-methyl-3-oxo-hexanoyl-ACP:NADP+ oxidoreductase (EC 1.1.1.0), encoded by (kb|g.244851.CDS.1112) or (kb|g.244851.CDS.3573) or (kb|g.244851.CDS.1440) or (kb|g.244851.CDS.2455) or (kb|g.244851.CDS.301) or (kb|g.244851.CDS.4342) or (kb|g.244851.CDS.4102) or (kb|g.244851.CDS.812).
- 4-methyl-3-hydroxy-hexanoyl-ACP => H2O + 4-methyl-trans-hex-2-enoyl-ACP in the cytosol_0. 4-methyl-3-hydroxy-hexanoyl-ACP hydro-lyase (EC 4.2.1.0), encoded by unknown gene.
- NADH + H+ + 4-methyl-trans-hex-2-enoyl-ACP => NAD + 4-methyl-hexanoyl-ACP in the cytosol_0. 4-methyl-trans-hex-2-enoyl-ACP:NAD+ oxidoreductase (A-specific) (EC 1.3.1.0), encoded by kb|g.244851.CDS.2761.
- NADPH + H+ + 5-methyl-3-oxo-hexanoyl-ACP <=> NADP + 5-methyl-3-hydroxy-hexanoyl-ACP in the cytosol_0. 5-methyl-3-oxo-hexanoyl-ACP:NADP+ oxidoreductase (EC 1.1.1.0), encoded by (kb|g.244851.CDS.1112) or (kb|g.244851.CDS.3573) or (kb|g.244851.CDS.1440) or (kb|g.244851.CDS.2455) or (kb|g.244851.CDS.301) or (kb|g.244851.CDS.4342) or (kb|g.244851.CDS.4102) or (kb|g.244851.CDS.812).
- 5-methyl-3-hydroxy-hexanoyl-ACP => H2O + 5-methyl-trans-hex-2-enoyl-ACP in the cytosol_0. 5-methyl-3-hydroxy-hexanoyl-ACP hydro-lyase (EC 4.2.1.0), encoded by unknown gene.
- NADH + H+ + 5-methyl-trans-hex-2-enoyl-ACP => NAD + 5-methyl-hexanoyl-ACP in the cytosol_0. 5-methyl-trans-hex-2-enoyl-ACP:NAD+ oxidoreductase (A-specific) (EC 1.3.1.0), encoded by kb|g.244851.CDS.2761.
- H+ + ocdca + 1-octadecanoyl-sn-glycerol 3-phosphate => H2O + 1,2-dioctadecanoyl-sn-glycerol 3-phosphate in the cytosol_0. Phospholipase A2 (phosphatidate, n-C18:0) (periplasm) (EC 3.1.1.4), encoded by unknown gene.
- 2 Dianteisopentadecanoylphosphatidylglycerol <=> Glycerol + Anteisopentadecanoylcardiolipin (B. subtilis) in the cytosol_0. anteisopentadecanoyl-cardiolipin synthase, encoded by (kb|g.244851.CDS.1633) or (kb|g.244851.CDS.1927).
- 2 Phosphatidylglycerol ditetradecanoyl <=> Glycerol + Myristoylcardiolipin (B. subtilis) in the cytosol_0. myristoyl-cardiolipin synthase, encoded by (kb|g.244851.CDS.1633) or (kb|g.244851.CDS.1927).
- 2 Diisohexadecanoylphosphatidylglycerol <=> Glycerol + Isohexadecanoylcardiolipin (B. subtilis) in the cytosol_0. isohexadecanoyl-cardiolipin synthase, encoded by (kb|g.244851.CDS.1633) or (kb|g.244851.CDS.1927).
- 2 Diisotetradecanoylphosphatidylglycerol <=> Glycerol + Isotetradecanoylcardiolipin (B. subtilis) in the cytosol_0. isotetradecanoyl-cardiolipin synthase, encoded by (kb|g.244851.CDS.1633) or (kb|g.244851.CDS.1927).
- 2 Phosphatidylglycerol dioctadecanoyl <=> Glycerol + Stearoylcardiolipin (B. subtilis) in the cytosol_0. stearoyl-cardiolipin synthase, encoded by (kb|g.244851.CDS.1633) or (kb|g.244851.CDS.1927).
- ATP + 1,2-Dianteisoheptadecanoyl-sn-glycerol <=> ADP + 1,2-dianteisoheptadecanoyl-sn-glycerol 3-phosphate in the cytosol_0. anteisoheptadecanoyl-Diacylglycerol kinase (EC 2.7.1.107), encoded by kb|g.244851.CDS.3397.
- ATP + 1,2-Diacyl-sn-glycerol didodecanoyl <=> ADP + 1,2-didodecanoyl-sn-glycerol 3-phosphate in the cytosol_0. diacylglycerol kinase (n-C12:0) (EC 2.7.1.107), encoded by kb|g.244851.CDS.3397.
- CTP + 1,2-didodecanoyl-sn-glycerol 3-phosphate <=> PPi + CDP-1,2-didodecanoylglycerol in the cytosol_0. CDP-diacylglycerol synthetase (n-C12:0) (EC 2.7.7.41), encoded by kb|g.244851.CDS.1155.
- L-Serine + CDP-1,2-didodecanoylglycerol => CMP + H+ + phosphatidylserine didodecanoyl in the cytosol_0. Phosphatidylserine syntase (n-C12:0) (EC 2.7.8.8), encoded by kb|g.244851.CDS.1109.
- 2 H+ + phosphatidylserine didodecanoyl <=> CO2 + phosphatidylethanolamine didodecanoyl in the cytosol_0. Phosphatidylserine decarboxylase (n-C12:0) (EC 4.1.1.65), encoded by kb|g.244851.CDS.1522.
- NADPH + H+ + 4-methyl-3-oxo-pentanoyl-ACP <=> NADP + 4-methyl-3-hydroxy-pentanoyl-ACP in the cytosol_0. 4-methyl-3-oxo-pentanoyl-ACP:NADP+ oxidoreductase (EC 1.1.1.0), encoded by (kb|g.244851.CDS.1112) or (kb|g.244851.CDS.3573) or (kb|g.244851.CDS.1440) or (kb|g.244851.CDS.2455) or (kb|g.244851.CDS.301) or (kb|g.244851.CDS.4342) or (kb|g.244851.CDS.4102) or (kb|g.244851.CDS.812).
- NADPH + H+ + 12-methyl-3-oxo-tridecanoyl-ACP <=> NADP + 12-methyl-3-hydroxy-tridecanoyl-ACP in the cytosol_0. 12-methyl-3-oxo-tridecanoyl-ACP:NADP+ oxidoreductase (EC 1.1.1.0), encoded by (kb|g.244851.CDS.1112) or (kb|g.244851.CDS.3573) or (kb|g.244851.CDS.1440) or (kb|g.244851.CDS.2455) or (kb|g.244851.CDS.301) or (kb|g.244851.CDS.4342) or (kb|g.244851.CDS.4102) or (kb|g.244851.CDS.812).
- ATP + 1,2-Diacyl-sn-glycerol dihexadecanoyl <=> ADP + 1,2-dihexadecanoyl-sn-glycerol 3-phosphate in the cytosol_0. diacylglycerol kinase (n-C16:0) (EC 2.7.1.107), encoded by kb|g.244851.CDS.3397.
- CTP + 1,2-dihexadecanoyl-sn-glycerol 3-phosphate <=> PPi + CDP-1,2-dihexadecanoylglycerol in the cytosol_0. CDP-diacylglycerol synthetase (n-C16:0) (EC 2.7.7.41), encoded by kb|g.244851.CDS.1155.
- L-Serine + CDP-1,2-dihexadecanoylglycerol => CMP + H+ + phosphatidylserine dihexadecanoyl in the cytosol_0. Phosphatidylserine syntase (n-C16:0) (EC 2.7.8.8), encoded by kb|g.244851.CDS.1109.
- 2 H+ + phosphatidylserine dihexadecanoyl <=> CO2 + phosphatidylethanolamine dihexadecanoyl in the cytosol_0. Phosphatidylserine decarboxylase (n-C16:0) (EC 4.1.1.65), encoded by kb|g.244851.CDS.1522.
- 45 UDP-glucose + Prenol-45n teichoic acid <=> 45 UDP + Prenol-45n teichoic acid-glucose substituted in the cytosol_0. Poly(glycerol-phosphate) alpha-glucosyltransferase (EC 2.4.1.52), encoded by kb|g.244851.CDS.4021.
- NAD + TTP <=> NADP + dTDP in the cytosol_0. NAD kinase (dTTP) (EC 2.7.1.23), encoded by kb|g.244851.CDS.580.
- H2S2O3 + O-Acetyl-L-serine + trdrd => Acetate + Sulfite + L-Cysteine + trdox in the cytosol_0. cysteine synthase (Thiosulfate) (EC 2.5.1.47, 2.5.1.49), encoded by kb|g.244851.CDS.375.
- Citrate <=> Acetate + Oxaloacetate in the cytosol_0. Citrate oxaloacetate-lyase ((pro-3S)-CH2COO- -->acetate) (EC 4.1.3.6), encoded by kb|g.244851.CDS.2830.
- ATP + CoA + H+ + fa3 => PPi + AMP + fa3coa in the cytosol_0. FACOAL150(ISO) (EC 6.2.1.3), encoded by (kb|g.244851.CDS.382) or (kb|g.244851.CDS.3368) or (kb|g.244851.CDS.3147) or (kb|g.244851.CDS.4005) or (kb|g.244851.CDS.2941) or (kb|g.244851.CDS.4178).
- ATP + NH3 + Undecaprenyl-diphospho-N-acetylmuramoyl--N-acetylglucosamine-L-ala-D-glu-meso-2-6-diaminopimeloyl-D-ala-D-ala => ADP + Phosphate + H+ + Undecaprenyl-diphospho-N-acetylmuramoyl-(N-acetylglucosamine)-L-alanyl-D-glutaminyl-meso-2,6-diaminopimeloyl-D-alanyl-D-alanine in the cytosol_0. Undecaprenyl-diphospho-N-acetylmuramoyl-(N-acetylglucosamine)- (EC 6.3.1.2), encoded by kb|g.244851.CDS.3239.
- => Protein biosynthesis in the cytosol_0. Protein biosynthesis, encoded by (kb|g.244851.CDS.4077) and (kb|g.244851.CDS.517) and (kb|g.244851.CDS.218) and (kb|g.244851.CDS.197) and (kb|g.244851.CDS.493) and (kb|g.244851.CDS.193) and (kb|g.244851.CDS.1689) and (kb|g.244851.CDS.289) and (kb|g.244851.CDS.771) and (kb|g.244851.CDS.931) and (kb|g.244851.CDS.1035) and (kb|g.244851.CDS.1347) and (kb|g.244851.CDS.4233) and (kb|g.244851.CDS.401) and (kb|g.244851.CDS.3749) and (kb|g.244851.CDS.3883) and (kb|g.244851.CDS.161) and (kb|g.244851.CDS.868) and (kb|g.244851.CDS.1614) and (kb|g.244851.CDS.1196) and (kb|g.244851.CDS.820) and (kb|g.244851.CDS.445) and (kb|g.244851.CDS.2681) and unknown gene and (kb|g.244851.CDS.1399) and unknown gene and (kb|g.244851.CDS.418) and (kb|g.244851.CDS.91) and (kb|g.244851.CDS.3228) and (kb|g.244851.CDS.1137) and (kb|g.244851.CDS.249) and (kb|g.244851.CDS.294) and (kb|g.244851.CDS.1019) and (kb|g.244851.CDS.804) and (kb|g.244851.CDS.3667) and unknown genes and (kb|g.244851.CDS.4242) and (kb|g.244851.CDS.3316) and (kb|g.244851.CDS.309) and (kb|g.244851.CDS.114) and unknown genes and (kb|g.244851.CDS.524) and (kb|g.244851.CDS.611) and (kb|g.244851.CDS.964) and (kb|g.244851.CDS.3805) and (kb|g.244851.CDS.35) and (kb|g.244851.CDS.1582) and (kb|g.244851.CDS.415) and (kb|g.244851.CDS.125) and (kb|g.244851.CDS.977) and unknown gene and (kb|g.244851.CDS.953) and (kb|g.244851.CDS.320) and (kb|g.244851.CDS.1985) and (kb|g.244851.CDS.1047) and unknown gene and (kb|g.244851.CDS.2488) and (kb|g.244851.CDS.712) and (kb|g.244851.CDS.650) and (kb|g.244851.CDS.1209) and (kb|g.244851.CDS.778) and (kb|g.244851.CDS.952) and (kb|g.244851.CDS.76) and unknown gene and (kb|g.244851.CDS.291) and (kb|g.244851.CDS.814) and (kb|g.244851.CDS.444) and unknown gene and (kb|g.244851.CDS.1008) and (kb|g.244851.CDS.456) and (kb|g.244851.CDS.727) and (kb|g.244851.CDS.3950) and (kb|g.244851.CDS.2431) and (kb|g.244851.CDS.29) and (kb|g.244851.CDS.3251).
- 24 UDP-glucose + Anteisoheptadecanoyllipoteichoic acid (n=24), linked, unsubstituted <=> 24 UDP + Anteisoheptadecanoyllipoteichoic acid (n=24), linked, glucose substituted in the cytosol_0. anteisoheptadecanoyl-lipoteichoic acid synthesis (n=24), linked, glucose substituted (EC 2.4.1.52), encoded by kb|g.244851.CDS.4021.